One subsystem of L_lactis_3A (DriesClose/Validation-PaRMMoSaHN), a genome-scale metabolic model of an organism or community that the file does not name: 19 reactions and 2 genes.

1. Succinyl-CoA:acetyl-CoA C-acyltransferase, EC 2.3.1.9, 2.3.1.16
   CoA + 3-Oxoadipyl-CoA => Acetyl-CoA + Succinyl-CoA  (cytosol)
   Genes: EABAIN_08110 or EABAIN_09725

2. acetyl-CoA:propanoyl-CoA 2-C-acetyltransferase, EC 2.3.1.9, 2.3.1.16
   Acetyl-CoA + Propionyl-CoA <=> CoA + 2-Methylacetoacetyl-CoA  (cytosol)
   Genes: EABAIN_08110 or EABAIN_09725

3. butanoyl-CoA:acetyl-CoA C-butanoyltransferase, EC 2.3.1.9, 2.3.1.16
   Acetyl-CoA + Butyryl-CoA <=> CoA + 3-Oxohexanoyl-CoA  (cytosol)
   Genes: EABAIN_08110 or EABAIN_09725

4. Octanoyl-CoA:acetyl-CoA C-acyltransferase, EC 2.3.1.9, 2.3.1.16
   Acetyl-CoA + Octanoyl-CoA <=> CoA + 3-Oxodecanoyl-CoA  (cytosol)
   Genes: EABAIN_08110 or EABAIN_09725

5. myristoyl-CoA:acetylCoA C-myristoyltransferase, EC 2.3.1.9, 2.3.1.16
   Acetyl-CoA + Myristoyl-CoA <=> CoA + 3-Oxopalmitoyl-CoA  (cytosol)
   Genes: EABAIN_08110 or EABAIN_09725

6. Decanoyl-CoA:acetyl-CoA C-acyltransferase, EC 2.3.1.9, 2.3.1.16
   Acetyl-CoA + Decanoyl-CoA <=> CoA + 3-Oxododecanoyl-CoA  (cytosol)
   Genes: EABAIN_08110 or EABAIN_09725

7. Hexanoyl-CoA:acetyl-CoA C-acyltransferase, EC 2.3.1.9, 2.3.1.16
   Acetyl-CoA + Hexanoyl-CoA <=> CoA + 3-Oxooctanoyl-CoA  (cytosol)
   Genes: EABAIN_08110 or EABAIN_09725

8. rxn03796, EC 2.3.1.9, 2.3.1.16
   CoA + Benzoyl acetyl-CoA <=> H+ + Acetyl-CoA + Benzoyl-CoA  (cytosol)
   Genes: EABAIN_08110 or EABAIN_09725

9. Acyl-CoA:acetyl-CoA C-acyltransferase, EC 2.3.1.9, 2.3.1.16
   Acetyl-CoA + Acyl-CoA <=> CoA + 3-Oxoacyl-CoA  (cytosol)
   Genes: EABAIN_08110 or EABAIN_09725

10. Lauroyl-CoA:acetyl-CoA C-acyltransferase, EC 2.3.1.9, 2.3.1.16
   Acetyl-CoA + Lauroyl-CoA <=> CoA + 3-Oxotetradecanoyl-CoA  (cytosol)
   Genes: EABAIN_08110 or EABAIN_09725

11. rxn07681, EC 2.3.1.9, 2.3.1.16
   Acetyl-CoA + OPC6-CoA <=> CoA + 3-Oxo-OPC8-CoA  (cytosol)
   Genes: EABAIN_08110 or EABAIN_09725

12. rxn07685, EC 2.3.1.9, 2.3.1.16
   Acetyl-CoA + OPC4-CoA <=> CoA + 3-Oxo-OPC6-CoA  (cytosol)
   Genes: EABAIN_08110 or EABAIN_09725

13. rxn07689, EC 2.3.1.9, 2.3.1.16
   Acetyl-CoA + (+)-7-Isojasmonic acid CoA <=> CoA + 3-Oxo-OPC4-CoA  (cytosol)
   Genes: EABAIN_08110 or EABAIN_09725

14. rxn07727, EC 2.3.1.9, 2.3.1.16
   Acetyl-CoA + (4Z,7Z,10Z,13Z,16Z,19Z)-Docosahexaenoyl-CoA <=> CoA + (6Z,9Z,12Z,15Z,18Z,21Z)-3-Oxotetracosahexa-6,9,12,15,18,21-enoyl-CoA  (cytosol)
   Genes: EABAIN_08110 or EABAIN_09725

15. rxn07743, EC 2.3.1.9, 2.3.1.16
   Acetyl-CoA + (4Z,7Z,10Z,13Z,16Z)-Docosapentaenoyl-CoA <=> CoA + (6Z,9Z,12Z,15Z,18Z)-3-Oxotetracosapenta-6,9,12,15,18-enoyl-CoA  (cytosol)
   Genes: EABAIN_08110 or EABAIN_09725

16. 7-methyl-3-oxo-6-octenoyl-CoA:acetyl-CoA C-acyltransferase, EC 2.3.1.9, 2.3.1.16
   CoA + 7-Methyl-3-oxo-6-octenoyl-CoA <=> Acetyl-CoA + 5-Methylhex-4-enoyl-CoA  (cytosol)
   Genes: EABAIN_08110 or EABAIN_09725

17. 3-methylcrotonyl-CoA:acetyl-CoA C-acyltransferase, EC 2.3.1.9, 2.3.1.16
   CoA + 5-Methyl-3-oxo-4-hexenoyl-CoA <=> H+ + Acetyl-CoA + Dimethylacryloyl-CoA  (cytosol)
   Genes: EABAIN_08110 or EABAIN_09725

18. acetyl-CoA C-acyltransferase, putative / 3-ketoacyl-CoA thiolase, putative, EC 2.3.1.9, 2.3.1.16
   CoA + 3alpha,7alpha-Dihydroxy-5beta-24-oxocholestanoyl-CoA => Propionyl-CoA + Chenodeoxyglycocholoyl-CoA  (cytosol)
   Genes: EABAIN_08110 or EABAIN_09725

19. 3-ketoacyl-CoA thiolase, EC 2.3.1.9, 2.3.1.16
   CoA + 3-Oxostearoyl-CoA => H+ + Acetyl-CoA + Palmitoyl-CoA  (cytosol)
   Genes: EABAIN_08110 or EABAIN_09725

Genes: EABAIN_08110, EABAIN_09725

Subsystem: (4Z,7Z,10Z,13Z,16Z)-docosapentaenoate biosynthesis (6-desaturase)